Lactobacillus fermentum CECT 5716 (Tjmoutinho/Lactobacillus): Taurine and hypotaurine metabolism
Organism: Limosilactobacillus fermentum CECT 5716
3 reactions and 3 genes.
The model file names no subsystems; reactions are grouped by the subsystem or pathway that their identifiers have in BiGG, VMH, KEGG or MetaCyc, so a group may be only a fragment of its pathway.

reaction | equation | compartment | EC | gene rule | PMID
ATP:acetate phosphotransferase | ATP + Acetate <=> ADP + Acetylphosphate | cytosol | 2.7.2.1, 2.7.2.15 | 712938_._3_._peg_._567 | -
acetyl-CoA:phosphate acetyltransferase | Phosphate + Acetyl-CoA <=> CoA + Acetylphosphate | cytosol | 2.3.1.8 | 712938_._3_._peg_._361 | -
L-arginine:taurine amidinotransferase | L-Arginine + Taurine <=> Ornithine + Taurocyamine | cytosol | 2.1.4.1 | 712938_._3_._peg_._2155 | -